Cholesterol metabolism in Escherichia coli KTE161
Subsystem of AGORA2 Escherichia coli KTE161, a genome-scale metabolic model of Escherichia coli KTE161, version 2.01. It holds 4 reactions and 3 genes.

- Dimethylallyl diphosphate + Isopentenyl diphosphate -> Geranyl diphosphate + Diphosphate in the cytosol. Dimethylallyltranstransferase (EC 2.5.1.1), encoded by unknown gene and A31G_RS19715 and unknown gene and A31G_RS10895. Rhea 22411; KEGG R01658; MetaNetX MNXR97512.
- Geranyl diphosphate + Isopentenyl diphosphate -> Farnesyl diphosphate + Diphosphate in the cytosol. Geranyltranstransferase (EC 2.5.1.10), encoded by unknown genes and A31G_RS19715 and A31G_RS10895) or A31G_RS10895. Rhea 19364; KEGG R02003; MetaNetX MNXR99634.
- Farnesyl diphosphate + Isopentenyl diphosphate -> 2-trans,6-trans,10-trans-geranylgeranyl diphosphate(3-) + Diphosphate in the cytosol. Farnesyltranstransferase (EC 2.5.1.29), encoded by A31G_RS19715. MetaNetX MNXR55435.
- Farnesyl diphosphate + Isopentenyl diphosphate -> Diphosphate + trans,trans,cis-Geranylgeranyl diphosphate in the cytosol. Farnesyltranstransferase (Trans, Trans, Cis-Geranylgeranyl Diphosphate-Generating) (EC 2.5.1.-), encoded by A31G_RS12490. MetaNetX MNXR99666.